1912894.3 (emmamglass/ProbioticsAndWomensHealth): Monoterpenoid biosynthesis
Organism: Bacteroides ovatus
3 reactions and 1 gene.
The model file names no subsystems; reactions are grouped by the subsystem or pathway that their identifiers have in BiGG, VMH, KEGG or MetaCyc, so a group may be only a fragment of its pathway.

1. (-)-Limonene,NADPH:oxygen oxidoreductase (6-hydroxylating), EC 1.14.13.48
   Limonene + NADPH + O2 + H+ -> (-)-trans-Carveol + H2O + NADP  (cytosol)
   Genes: ag:AAC25032

2. Carveol Dehydrogenase, EC 1.1.1.243
   NADP + (-)-trans-Carveol <-> Carvol + NADPH + H+  (cytosol)
   Genes: ag:AAC25032

3. (-)-Limonene,NADPH:oxygen oxidoreductase (7-hydroxylating), EC 1.14.13.49
   NADPH + O2 + H+ + Limonene -> Perillyl alcohol + H2O + NADP  (cytosol)
   Genes: ag:AAC25032